GCA_000018045.1 (dienerlab/2026_strain_course): ubiquinol-8 biosynthesis (prokaryotic)
Organism: an organism or community that the file does not name
15 reactions and 8 genes.

- S-Adenosyl-L-methionine + 2-Hexaprenyl-6-methoxy-1,4-benzoquinone → H+ + S-Adenosyl-homocysteine + 2-Hexaprenyl-3-methyl-6-methoxy-1,4-benzoquinone in the cytosol. rxn03391 (EC 2.1.1.201), encoded by CP000822_1_144. KEGG R04983; MetaNetX MNXR109269.
- S-Adenosyl-L-methionine + 2-Octaprenyl-6-hydroxyphenol ⇌ H+ + S-Adenosyl-homocysteine + 2-Octaprenyl-6-methoxyphenol in the cytosol. S-adenosyl-L-methionine:3-(all-trans-octaprenyl)benzene-1,2-diol 2-O-methyltransferase (EC 2.1.1.222), encoded by CP000822_1_455. KEGG R04988; MetaNetX MNXR102170.
- S-Adenosyl-L-methionine + 3-Demethylubiquinone-9 ⇌ S-Adenosyl-homocysteine + Ubiquinone-9 in the cytosol. S-adenosyl-L-methionine:2-nonaprenyl-3-methyl-5-hydroxy-6-methoxy-1,4-benzoquinone 3-O-methyltransferase (EC 2.1.1.64), encoded by CP000822_1_455. KEGG R07235; MetaNetX MNXR110921.
- S-Adenosyl-L-methionine + 2-Octaprenyl-3-methyl-5-hydroxy-6-methoxy-1,4-benzoquinol ⇌ H+ + S-Adenosyl-homocysteine + Ubiquinol-8 in the cytosol. 5-demethylubiquinone-8 methyltransferase (EC 2.1.1.64), encoded by CP000822_1_455. MetaNetX MNXR97527.
- S-Adenosyl-L-methionine + 2-Octaprenyl-3-methyl-5-hydroxy-6-methoxy-1,4-benzoquinone ⇌ H+ + S-Adenosyl-homocysteine + Ubiquinone-8 in the cytosol. 3-demethylubiquinone-9 3-o-methyltransferase (EC 2.1.1.64), encoded by CP000822_1_455. KEGG R05614; MetaNetX MNXR109714.
- S-Adenosyl-L-methionine + 3-Polyprenylcatechol ⇌ H+ + S-Adenosyl-homocysteine + 2-Polyprenyl-6-methoxyphenol in the cytosol. S-adenosyl-L-methionine:3-polyprenylcatechol 1-O-methyltransferase (EC 2.1.1.222), encoded by CP000822_1_455.
- S-Adenosyl-L-methionine + 2-Polyprenyl-3-methyl-5-hydroxy-6-methoxy-1,4-benzoquinone ⇌ H+ + S-Adenosyl-homocysteine + Q in the cytosol. R08781 (EC 2.1.1.64), encoded by CP000822_1_455.
- S-Adenosyl-L-methionine + 2-Octaprenyl-6-methoxy-1,4-benzoquinone → H+ + S-Adenosyl-homocysteine + 2-Octaprenyl-3-methyl-6-methoxy-1,4-benzoquinone in the cytosol. rxn03397_c0 (EC 2.1.1.201), encoded by CP000822_1_144. KEGG R04990; MetaNetX MNXR105158.
- 4-Hydroxybenzoate + Farnesylfarnesylgeraniol → PPi + H+ + 3-Octaprenyl-4-hydroxybenzoate in the cytosol. all-trans-octaprenyl-diphosphate:4-hydroxybenzoate 3-octaprenyltransferase (EC 2.5.1.39), encoded by CP000822_1_3227. KEGG R05615; MetaNetX MNXR100566.
- H+ + 3-Octaprenyl-4-hydroxybenzoate → CO2 + 2-Octaprenylphenol in the cytosol. 3-octaprenyl-4-hydroxybenzoate carboxy-lyase (EC 4.1.1.98), encoded by CP000822_1_152 or CP000822_1_3415. KEGG R04986; MetaNetX MNXR102201.
- H+ + O2 + NADPH + 2-Octaprenylphenol → H2O + NADP + 2-Octaprenyl-6-hydroxyphenol in the cytosol. rxn03394 (EC 1.14.13.240), encoded by CP000822_1_2061 or CP000822_1_3547 or CP000822_1_3548. KEGG R04987; MetaNetX MNXR109272.
- 4-Hydroxybenzoate + all-trans-Hexaprenyl diphosphate → PPi + H+ + 3-Hexaprenyl-4-hydroxybenzoate in the cytosol. rxn03894 (EC 2.5.1.39), encoded by CP000822_1_3227. KEGG R05616; MetaNetX MNXR100569.
- 4-Hydroxybenzoate + Solanesyl diphosphate → PPi + H+ + Nonaprenyl-4-hydroxybenzoate in the cytosol. solanesyl-diphosphate:4-hydroxybenzoate nonaprenyltransferase (EC 2.5.1.39), encoded by CP000822_1_3227. KEGG R07273; MetaNetX MNXR110956.
- S-Adenosyl-L-methionine + 2-Octaprenyl-6-methoxy-1,4-benzoquinol → H+ + S-Adenosyl-homocysteine + 2-Octaprenyl3-methyl-6-methoxy- 1,4-benzoquinol in the cytosol. 2-Octaprenyl-6-methoxy-benzoquinol methylase (EC 2.1.1.201), encoded by CP000822_1_144.
- S-Adenosyl-L-methionine + 2-Polyprenyl-6-methoxy-1,4-benzoquinone → H+ + S-Adenosyl-homocysteine + 2-Polyprenyl-3-methyl-6-methoxy-1,4-benzoquinone in the cytosol. R08774 (EC 2.1.1.201), encoded by CP000822_1_144.

Genes: CP000822_1_144, CP000822_1_152, CP000822_1_3415, CP000822_1_2061, CP000822_1_3547, CP000822_1_3548, CP000822_1_455, CP000822_1_3227